inosine-5'-phosphate biosynthesis II in an organism or community that the file does not name
Subsystem of B_producta (DriesClose/Validation-PaRMMoSaHN), a genome-scale metabolic model of an organism or community that the file does not name. It holds 3 reactions and 2 genes.

1. N6-(1,2-dicarboxyethyl)AMP AMP-lyase (fumarate-forming), EC 4.3.2.2
   Adenylosuccinate <-> AMP + Fumarate  (cytosol)
   Genes: OCPOBL_25755

2. 1-(5'-Phosphoribosyl)-5-amino-4-(N-succinocarboxamide)-imidazole AMP-lyase, EC 4.3.2.2
   SAICAR <-> H+ + Fumarate + AICAR  (cytosol)
   Genes: OCPOBL_25755

3. 1-(5-Phosphoribosyl)-5-amino-4-carboxyimidazole:L-aspartate ligase (ADP-forming), EC 6.3.2.6
   ATP + L-Aspartate + 5'-Phosphoribosyl-4-carboxy-5-aminoimidazole -> Phosphate + H+ + ADP + SAICAR  (cytosol)
   Genes: OCPOBL_25750

Genes: OCPOBL_25755, OCPOBL_25750